A KEGG organism pathway
Organism: Afipia carboxidovorans OM5 (Goettingen) (Prokaryotes > Bacteria > Alphaproteobacteria > Afipia)
The steps and any description are KEGG's general ones. This genome's genes are matched to them by orthology.

## Genes
mfd (OCA5_c18210): transcription-repair-coupling factor Mfd [K03723; EC 5.6.2.4]
uvrA (OCA5_c17930): excinuclease ABC system, subunit A [K03701]
uvrB (OCA5_c09260): uvrABC system protein B [K03702]
uvrC (OCA5_c08990): uvrABC system protein C [K03703]
OCA5_c03540: DNA helicase, UvrD/Rep family protein [K03657; EC 5.6.2.4]
uvrD (OCA5_c27050): DNA helicase II [K03657; EC 5.6.2.4]
polA (OCA5_c05750): DNA polymerase I [K02335; EC 2.7.7.7]
ligA (OCA5_c27150): DNA ligase LigA [K01972; EC 6.5.1.2]

Name of this pathway: Nucleotide excision repair - Afipia carboxidovorans OM5 (Goettingen)
KEGG pathway ocg03420
Class: Genetic Information Processing > Replication and repair

Nucleotide excision repair (NER) is a mechanism to recognize and repair bulky DNA damage caused by compounds, environmental carcinogens, and exposure to UV-light. In humans hereditary defects in the NER pathway are linked to at least three diseases: xeroderma pigmentosum (XP), Cockayne syndrome (CS), and trichothiodystrophy (TTD). The repair of damaged DNA involves at least 30 polypeptides within two different sub-pathways of NER known as transcription-coupled repair (TCR-NER) and global genome repair (GGR-NER). TCR refers to the expedited repair of lesions located in the actively transcribed strand of genes by RNA polymerase II (RNAP II). In GGR-NER the first step of damage recognition involves XPC-hHR23B complex together with XPE complex (in prokaryotes, uvrAB complex). The following steps of GGR-NER and TCR-NER are similar.

## Related pathways
RNA polymerase
